2015_04_02_model (marichards/methanococcus): Nicotinate and nicotinamide metabolism
Organism: an organism or community that the file does not name
7 reactions and 5 genes.
The model file names no subsystems; reactions are grouped by the subsystem or pathway that their identifiers have in BiGG, VMH, KEGG or MetaCyc, so a group may be only a fragment of its pathway.

reaction | equation | compartment | EC | gene rule | PMID
rxn02988_c0: quinolinate synthase | Iminoaspartate + Glycerone-phosphate -> H + 2 H2O + Phosphate + Quinolinate | cytosol | 2.5.1.72 | mmp1242 | -
rxn02402_c0: Nicotinate-nucleotide:pyrophosphate phosphoribosyltransferase | 2 H + Quinolinate + PRPP -> CO2 + PPi + Nicotinate_ribonucleotide | cytosol | 2.4.2.19 | mmp0877 | -
rxn02155_c0: ATP:nicotinamide-nucleotide adenylyltransferase | ATP + Nicotinate_ribonucleotide -> PPi + Deamido-NAD | cytosol | 2.7.7.1, 2.7.7.18 | - | -
rxn00138_c0: Deamino-NAD+:ammonia ligase (AMP-forming) | ATP + NH3 + Deamido-NAD -> NAD + PPi + AMP | cytosol | 6.3.1.5 | mmp1349 | -
rxn00105_c0: ATP:nicotinamide-nucleotide adenylyltransferase | ATP + Nicotinamide_ribonucleotide <-> NAD + PPi | cytosol | 2.7.7.1, 2.7.7.18 | mmp1578 | -
rxn00077_c0: ATP:NAD+ 2'-phosphotransferase | NAD + ATP <-> NADP + ADP | cytosol | 2.7.1.23 | mmp1489 | -
rxn01265_c0: Nicotinate D-ribonucleotide:pyrophosphate phosphoribosyltransferase | H + Niacin + PRPP -> PPi + Nicotinate_ribonucleotide | cytosol | 2.4.2.11 | - | -